Maribacter_algarum (AuReMe/HoloInteract): glycerol degradation to butanol
Organism: Maribacter algarum (ex Zhang et al. 2020)
6 reactions and 9 genes.

1. phosphopyruvate hydratase
   2-phospho-D-glycerate ⇌ phosphoenolpyruvate + H2O  (cytosol)
   Genes: FEE95_RS01330

2. pyruvate kinase
   H+ + phosphoenolpyruvate + ADP → pyruvate + ATP  (cytosol)
   Genes: (FEE95_RS06920) or (FEE95_RS17815)

3. 2,3-bisphosphoglycerate-independent phosphoglycerate mutase
   2-phospho-D-glycerate ⇌ 3-phospho-D-glycerate  (cytosol)
   Genes: FEE95_RS16085

4. phosphoglycerate kinase
   3-phospho-D-glycerate + ATP ⇌ 3-phospho-D-glyceroyl phosphate + ADP  (cytosol)
   Genes: FEE95_RS05925

5. type I glyceraldehyde-3-phosphate dehydrogenase
   D-glyceraldehyde 3-phosphate + phosphate + NAD+ ⇌ H+ + 3-phospho-D-glyceroyl phosphate + NADH  (cytosol)
   Genes: (FEE95_RS17170) or (FEE95_RS18140) or (FEE95_RS15905)

6. triose-phosphate isomerase
   D-glyceraldehyde 3-phosphate ⇌ glycerone phosphate  (cytosol)
   Genes: FEE95_RS00445

Genes: FEE95_RS01330, FEE95_RS16085, FEE95_RS17170, FEE95_RS18140, FEE95_RS15905, FEE95_RS06920, FEE95_RS17815, FEE95_RS05925, FEE95_RS00445